Transport, ABC system in an organism or community that the file does not name
Subsystem of SRR9222136.asm1 (Gibbons-Lab/2021_microbiome_course_data), a genome-scale metabolic model of an organism or community that the file does not name. It holds 4 reactions and 5 genes.
The model file names no subsystems; reactions are grouped by the subsystem or pathway that their identifiers have in BiGG, VMH, KEGG or MetaCyc, so a group may be only a fragment of its pathway.

1. GABA transport via ABC system  periplasm (4ABUTabcpp)
   4-Aminobutanoate [periplasm] + ATP [cytosol] + H2O [cytosol] -> 4-Aminobutanoate [cytosol] + ADP [cytosol] + H+ [cytosol] + Phosphate [cytosol]
   Genes: k141_40_26 and k141_40_28

2. Phenylacetaldehyde transport via ABC system  periplasm (PACALtabcpp)
   ATP [cytosol] + H2O [cytosol] + Phenylacetaldehyde [periplasm] -> ADP [cytosol] + H+ [cytosol] + Phenylacetaldehyde [cytosol] + Phosphate [cytosol]
   Genes: k141_77_17

3. Phenyl ethylamine transport via ABC system  periplasm (PEAtabcpp)
   ATP [cytosol] + H2O [cytosol] + Phenethylamine [periplasm] -> ADP [cytosol] + H+ [cytosol] + Phenethylamine [cytosol] + Phosphate [cytosol]
   Genes: k141_77_17

4. Siroheme transport via ABC system  periplasm to cytosol (SHEME2abcpp)
   ATP [cytosol] + H2O [cytosol] + Siroheme [periplasm] -> ADP [cytosol] + H+ [cytosol] + Phosphate [cytosol] + Siroheme [cytosol]
   Genes: k141_73_344 and k141_80_73